Glycine, serine and threonine metabolism in Pectobacterium carotovorum subsp. carotovorum (strain PC1)
Subsystem of Path2Models BMID000000141221, a genome-scale metabolic model of Pectobacterium carotovorum subsp. carotovorum (strain PC1). It holds 36 reactions and 39 genes.
The model assigns no subsystems; reactions are grouped by the KEGG pathway of their KEGG reaction, so a group may be only a fragment of its pathway. Arrows are two-way because the pipeline did not curate directions.

1. L-2,4-diaminobutyrate:2-oxoglutarate 4-aminotransferase (MNXR30981_i), EC 2.6.1.-, 2.6.1.76
   2-oxoglutarate + L-2,4-diazaniumylbutyrate ⇌ L-aspartate 4-semialdehyde + L-glutamate  (intracellular)
   Genes: PC1_2060

2. L-Aspartate-4-semialdehyde:NADP+ oxidoreductase (phosphorylating) (MNXR832_i), EC 1.2.1.11
   H(+) + 4-phosphonato-L-aspartic acid(2-) + NADPH ⇌ L-aspartate 4-semialdehyde + NADP(+) + phosphate  (intracellular)
   Genes: PC1_3940

3. L-Homoserine:NAD+ oxidoreductase (MNXR3044_i), EC 1.1.1.3
   H(+) + NADH(2-) + L-aspartate 4-semialdehyde ⇌ L-homoserine zwitterion + NAD(+)  (intracellular)
   Genes: PC1_0178 or PC1_3668

4. ATP:L-homoserine O-phosphotransferase (MNXR3047_i), EC 2.7.1.39
   H(+) + O-phosphonato-L-homoserine(2-) + ADP ⇌ ATP + L-homoserine zwitterion  (intracellular)
   Genes: PC1_3667

5. L-homoserine:NADP+ oxidoreductase (MNXR3045_i), EC 1.1.1.3
   H(+) + L-aspartate 4-semialdehyde + NADPH ⇌ L-homoserine zwitterion + NADP(+)  (intracellular)
   Genes: PC1_0178 or PC1_3668

6. p-Cumic alcohol:NADP+ oxidoreductase (MNXR947_i), EC 1.2.1.8
   H2O + betaine aldehyde + NADP(+) ⇌ 2 H(+) + betaine + NADPH  (intracellular)
   Genes: PC1_2555

7. p-cumic alcohol:NAD+ oxidoreductase (MNXR946_i), EC 1.2.1.3, 1.2.1.8
   H2O + betaine aldehyde + NAD(+) ⇌ 2 H(+) + NADH(2-) + betaine  (intracellular)
   Genes: PC1_2555

8. Trimethylaminoacetate:L-homosysteine S-methyltransferase (MNXR949_i), EC 2.1.1.5
   homocysteine zwitterion + betaine ⇌ N,N-dimethylglycine zwitterion + L-methionine zwitterion  (intracellular)
   Genes: PC1_1011 or PC1_1464 or PC1_1535 or PC1_3775 or PC1_4073

9. 3-Phospho-D-glycerate:NAD+ 2-oxidoreductase (MNXR4184_i), EC 1.1.1.95
   H(+) + NADH(2-) + 3-phospho-hydroxypyruvate ⇌ 3-phospho-D-glycerate + NAD(+)  (intracellular)
   Genes: PC1_2719 or PC1_3682

10. 2-Phospho-D-glycerate 2,3-phosphomutase (MNXR4195_i), EC 5.4.2.1, 5.4.2.4
   3-phospho-D-glycerate ⇌ 2-phospho-D-glycerate  (intracellular)
   Genes: PC1_1258 or PC1_3674

11. ATP:(R)-glycerate 3-phosphotransferase (MNXR2756_i), EC 2.7.1.31
   H(+) + 3-phospho-D-glycerate + ADP ⇌ D-glycerate + ATP  (intracellular)
   Genes: PC1_3392

12. D-Glycerate:NAD+ 2-oxidoreductase (MNXR2769_i), EC 1.1.1.26, 1.1.1.29, 1.1.1.79, 1.1.1.81
   H(+) + NADH(2-) + 3-hydroxypyruvate ⇌ D-glycerate + NAD(+)  (intracellular)
   Genes: PC1_1660

13. D-Glycerate:NADP+ 2-oxidoreductase (MNXR3016_i), EC 1.1.1.79, 1.1.1.81, 1.1.1.92
   H(+) + 3-hydroxypyruvate + NADPH ⇌ D-glycerate + NADP(+)  (intracellular)
   Genes: PC1_1660

14. R08558 (MNXR18214_i), EC 1.1.1.-, 1.1.1.1
   H(+) + betaine aldehyde + NADPH ⇌ NADP(+) + choline  (intracellular)
   Genes: PC1_2554

15. choline:acceptor 1-oxidoreductase (MNXR56289_i), EC 1.1.99.1
   choline + an oxidized electron acceptor ⇌ AH2 + betaine aldehyde  (intracellular)
   Genes: PC1_2554

16. R08557 (MNXR1151_i), EC 1.1.1.-, 1.1.1.1, 1.1.99.1
   H(+) + NADH(2-) + betaine aldehyde ⇌ NAD(+) + choline  (intracellular)
   Genes: PC1_2554

17. L-threonine:NAD+ oxidoreductase (MNXR5057_i), EC 1.1.1.103
   2 H(+) + NADH(2-) + L-2-amino-3-oxobutanoate ⇌ L-threonine zwitterion + NAD(+)  (intracellular)
   Genes: PC1_4086

18. dihydrolipoylprotein:NAD+ oxidoreductase (MNXR2572_i), EC 1.8.1.4
   H(+) + NADH(2-) + lipoylprotein ⇌ dihydrolipoylprotein + NAD(+)  (intracellular)
   Genes: PC1_3566

19. S-aminomethyldihydrolipoylprotein:(6S)-tetrahydrofolate aminomethyltransferase (ammonia-forming) (MNXR55550_i), EC 2.1.2.10
   NH4(+) + dihydrolipoylprotein + (6R)-5,10-methylenetetrahydrofolate ⇌ (6S)-5,6,7,8-tetrahydrofolate + S(8)-aminomethyldihydrolipoylprotein  (intracellular)
   Genes: PC1_0622 or PC1_3044 or PC1_3838

20. glycine:lipoylprotein oxidoreductase (decarboxylating and acceptor-aminomethylating) (MNXR55549_i), EC 1.4.4.2
   CO(2) + S(8)-aminomethyldihydrolipoylprotein ⇌ glycine + lipoylprotein  (intracellular)
   Genes: PC1_0624

21. L-Allothreonine acetaldehyde-lyase (MNXR5056_i), EC 4.1.2.48, 4.1.2.49, 4.1.2.5
   glycine + acetaldehyde ⇌ L-allothreonine zwitterion  (intracellular)
   Genes: PC1_1475

22. 5,10-Methylenetetrahydrofolate:glycine hydroxymethyltransferase (MNXR2619_i), EC 2.1.2.1
   (6R)-5,10-methylenetetrahydrofolate + H2O + glycine ⇌ L-serine + (6S)-5,6,7,8-tetrahydrofolate  (intracellular)
   Genes: PC1_3044 or PC1_3838 or PC1_0622

23. L-serine hydro-lyase (adding homocysteine; L-cystathionine-forming) (MNXR1363_i), EC 4.2.1.22
   H2O + L-cystathionine dizwitterion ⇌ homocysteine zwitterion + L-serine  (intracellular)
   Genes: PC1_3903

24. O-phospho-L-serine phosphohydrolase (MNXR4486_i), EC 3.1.3.2, 3.1.3.26, 3.1.3.3, 3.1.3.8
   H2O + O-phospho-L-serine ⇌ L-serine + phosphate  (intracellular)
   Genes: PC1_0450

25. L-serine ammonia-lyase (MNXR4812_i), EC 4.2.1.13, 4.3.1.15, 4.3.1.17, 4.3.1.19
   NH4(+) + pyruvate ⇌ L-serine  (intracellular)
   Genes: PC1_1928 or PC1_2940 or PC1_2250 or PC1_4028

26. CDP-diacylglycerol:L-serine 3-phosphatidyltransferase (MNXR58187_i), EC 2.7.8.8
   H(+) + CMP + 3-sn-phosphatidyl-L-serine ⇌ a CDP-diacylglycerol + L-serine  (intracellular)
   Genes: PC1_3338

27. L-serine hydro-lyase [adding 1-C-(indol-3-yl)glycerol 3-phosphate; L-tryptophan and glyceraldehyde-3-phosphate-forming] (MNXR5139_i), EC 4.2.1.20
   H2O + D-glyceraldehyde 3-phosphate + L-tryptophan zwitterion ⇌ L-serine + (1S,2R)-1-C-(indol-3-yl)glycerol 3-phosphate(2-)  (intracellular)
   Genes: PC1_2002 or PC1_2003

28. L-serine hydro-lyase (adding hydrogen sulfide, L-cysteine-forming) (MNXR35532_i), EC 4.2.1.22, 4.4.1.1
   H2O + L-cysteine zwitterion ⇌ H(+) + L-serine + hydrogen sulfide  (intracellular)
   Genes: PC1_3903

29. L-Serine:glyoxylate aminotransferase (MNXR5465_i), EC 2.6.1.45
   L-serine + glyoxylate ⇌ glycine + 3-hydroxypyruvate  (intracellular)
   Genes: PC1_3044 or PC1_3838

30. L-threonine acetaldehyde-lyase (glycine-forming) (MNXR5055_i), EC 4.1.2.48, 4.1.2.5
   glycine + acetaldehyde ⇌ L-threonine zwitterion  (intracellular)
   Genes: PC1_1475

31. L-threonine ammonia-lyase (2-oxobutanoate-forming) (MNXR5058_i), EC 4.3.1.19
   NH4(+) + 2-oxobutanoate ⇌ L-threonine zwitterion  (intracellular)
   Genes: PC1_2250 or PC1_4028

32. O-phospho-L-homoserine phosphate-lyase (adding water;L-threonine-forming) (MNXR5064_i), EC 4.2.3.1, 4.2.99.2
   O-phosphonato-L-homoserine(2-) + H2O ⇌ L-threonine zwitterion + phosphate  (intracellular)
   Genes: PC1_3666

33. Acetyl-CoA:glycine C-acetyltransferase (MNXR2743_i), EC 2.3.1.29, 2.3.1.37
   H(+) + CoA + L-2-amino-3-oxobutanoate ⇌ acetyl-CoA(4-) + glycine  (intracellular)
   Genes: PC1_4087

34. 3-Phosphoserine:2-oxoglutarate aminotransferase (MNXR32268_i), EC 2.6.1.52
   2-oxoglutarate + O-phospho-L-serine ⇌ 3-phospho-hydroxypyruvate + L-glutamate  (intracellular)
   Genes: PC1_1732

35. ATP:L-aspartate 4-phosphotransferase (MNXR861_i), EC 2.7.2.4
   ATP + L-aspartate(1-) ⇌ 4-phosphonato-L-aspartic acid(2-) + ADP  (intracellular)
   Genes: PC1_0178 or PC1_3668 or PC1_3769

36. L-2,4-diaminobutanoate carboxy-lyase (MNXR8729_i), EC 4.1.1.86
   H(+) + L-2,4-diazaniumylbutyrate ⇌ CO(2) + propane-1,3-diamine  (intracellular)
   Genes: PC1_2059